Exchange and demand reactions in Streptomyces coelicolor A3(2)
Subsystem of iMK1208 (Sco-GEM), a genome-scale metabolic model of Streptomyces coelicolor A3(2). It holds 212 reactions.

Boundary reactions, cytoplasm, leaves the system: p-Cresol; Aminoacetaldehyde; E-3-carboxy-2-pentenedioate 6-methyl ester; Actinorhodin; Dialuric acid; L-ectoine; germicidin A; germicidin B; germicidin C; germicidin D; mycothiol (reduced); undecylprodigiosin.
Boundary reactions, extracellular, leaves the system: 1,4-alpha-D-glucan; 1,5-Diaminopentane; 1-alpha-D-Galactosyl-myo-inositol; 2',3'-Cyclic AMP; 2',3'-Cyclic CMP; 2',3'-Cyclic GMP; 2',3'-Cyclic UMP; meso-2,6-Diaminoheptanedioate; 2-Dehydro-3-deoxy-D-gluconate; 3'-AMP; 3'-cmp; 3'-GMP; 3'-UMP; 4-Aminobutanoate; 5-Dehydro-D-gluconate; 5-Methylthio-D-ribose; D-Arabinitol; Acetate; Acetaldehyde; N-Acetyl-D-glucosamine; O-Acetyl-L-serine; Adenine; Adenosine; Agmatine; 2-Oxoglutarate; D-Alanyl-D-alanine; beta-Alanine; D-Alanine; L-Alanine; Allantoin; AMP; L-Arabinose; L-Arginine; L-Asparagine; arsenite; L-Aspartate; (R)-3-Hydroxybutanoate; Biotin; Cobinamide; Cob(I)alamin; Cadmium; calcium-dependent antibiotics 2b; Cellobiose; Choline; N,N'-diacetylchitobiose; Citrate; CMP; Coelichelin (unloaded); Cytosine; Cu+; L-Cysteine; Cytidine; Deoxyadenosine; dAMP; dCMP; Deoxycytidine; Ferrioxamine B (unloaded); Ferrioxamine E (unloaded); dGMP; Deoxyguanosine; Dihydroxyacetone; dIMP; Deoxyinosine; Deoxyribose; dTMP; dUMP; Deoxyuridine; Epimelibiose; Ethanolamine; Ethanol; Formaldehyde; Ferricoelichelin; Ferrioxamine B; Ferrioxamine E; Formate; D-Fructose; Fumarate; sn-Glycero-3-phosphocholine; sn-Glycero-3-phosphoethanolamine; Glycerophosphoglycerol; sn-Glycero-3-phospho-1-inositol; Glycerophosphoserine; gamma-actinorhodin; D-Galactose; D-Galactonate; Galactosylglycerol; D-Gluconate; D-Glucarate; L-Glutamine; L-Glutamate; Glycine; D-Glyceraldehyde; Glycine betaine; Glycerol; Glycerol 3-phosphate; Glycolate; (R)-Glycerate; GMP; Guanosine; Guanine; Hydrogen peroxide; Hydrogen sulfide; L-Histidine; L-Homoserine; L-Idonate; L-Isoleucine; IMP; Indole; myo-Inositol; Inosine; D-Lactate; L-Lactate; L-alanine-D-glutamate; Lactose; L-Leucine; Lipoate; L-Lysine; L-Lyxose; L-Malate; Maltose; Maltoheptaose; Maltohexaose; Maltopentaose; Maltotriose; Maltotetraose; D-Mannose; Melibiose; Melibiitol; Methanol; L-Methionine; D-Mannitol; Nitrous oxide; Nicotinate; NMN; Nitric oxide; Nitrite; Nitrate; Ornithine; Orotate; Phenylacetaldehyde; L-Phenylalanine; (R)-Pantothenate; Propionate (n-C3:0); L-Proline; Putrescine; Pyridoxamine; Pyridoxal; Pyridoxine; Pyruvate; Raffinose.
Boundary reactions, extracellular, leaves the system: D-Ribose; L-Rhamnose; Salicin; D-Sorbitol; L-Serine; Shikimate; Spermidine; Succinate; D-tartrate; Taurine; Thiamin; L-Threonine; Thymine; Thymidine; Trehalose; L-Tryptophan; L-Tyrosine; UMP; Uracil; Urea; Uridine; L-Valine; Vanillate; Xanthine; Xanthosine 5'-phosphate; Xanthosine; D-Xylose; Xylitol.
Boundary reactions, extracellular, both ways: Calcium; Chloride; CO2; Co2+; Cu2+; Fe2+; Fe3+; D-Glucose; H+; H2O; potassium; magnesium; Mn2+; Molybdate; Sodium; Ammonium; nickel; O2; Phosphate; Sulfate; tungstate; Zinc.